iEcE24377_1341 (pascalaldo/bigg_models_data): Alternate Carbon source
Organism: an organism or community that the file does not name
4 reactions and 6 genes.

1. raffinose hydrolase, EC 3.2.1.26
   H2O + Raffinose => D-Fructose + Melibiose  (periplasm)
   Genes: EcE24377A_2649

2. D Galactosamine transport via PEPPyr periplasm
   D Galactosamine [periplasm] + Phosphoenolpyruvate [cytosol] => Pyruvate [cytosol] + D Galactosamine 6 phosphate [cytosol]
   Genes: EcE24377A_3616 and EcE24377A_3620 and EcE24377A_3621 and EcE24377A_3622

3. N Acetyl D Galactosamine 6 phosphate isomerase, EC 3.5.99, 5.3.1.-
   D Galactosamine 6 phosphate + H2O => D Tagatose 6 phosphate + Ammonium  (cytosol)
   Genes: EcE24377A_3623

4. D Galactosamine 6 phosphate isomerase
   N Acetyl D galactosamine 6 phosphate + H2O => D Galactosamine 6 phosphate + Ammonium  (cytosol)
   Genes: EcE24377A_3623